A KEGG organism pathway
Organism: Leisingera sp. NJS201 (Prokaryotes > Bacteria > Alphaproteobacteria > Leisingera)
Derived from the reference map by orthology, which does not show that the pathway is active here.

## Reactions
- 2-Bromomaleylacetate => 2-Maleylacetate. 2-Bromomaleylacetate + NADH + H+ <=> 2-Maleylacetate + NAD+ + Bromide (R07781, EC 1.3.1.32). Catalysed by maleylacetate reductase: ETW23_02895.
- Bromoxynil => 3,5-Dibromo-4-hydroxybenzamide. Bromoxynil + H2O <=> 3,5-Dibromo-4-hydroxybenzamide (R07780, EC 4.2.1.84). Catalysed by nitrile hydratase subunit alpha: nthA (ETW23_13065); nitrile hydratase subunit beta: nthB (ETW23_13060).
- 3-Fluoro-cis,cis-muconate <=> 4-Fluoromuconolactone (R08116, EC 5.5.1.1). Catalysed by muconate cycloisomerase: ETW23_04980.

This pathway is Fluorobenzoate degradation - Leisingera sp. NJS201.
KEGG pathway lev00364
Class: Metabolism > Xenobiotics biodegradation and metabolism
